One subsystem of AGORA 1.03 Corynebacterium aurimucosum ATCC 700975, a genome-scale metabolic model of Corynebacterium aurimucosum ATCC 700975: 7 reactions and 8 genes.

reaction | equation | compartment | EC | gene rule | PMID
glutamate racemase | D-Glutamate <-> L-glutamate(1-) | cytosol | 5.1.1.3 | 548476.3.peg.2131 | -
Glutamine Synthetase | ATP + L-glutamate(1-) + Ammonium -> ADP + L-glutamine + H+ + phosphate | cytosol | 6.3.1.2 | 548476.3.peg.1758 or 548476.3.peg.1777 | -
glutaminase | L-glutamine + H2O -> L-glutamate(1-) + Ammonium | cytosol | 1.4.1.13, 1.4.7.1, 3.5.1.2 | 548476.3.peg.1746 | -
glutamate dehydrogenase (NADP) | L-glutamate(1-) + H2O + NADP+ <-> 2-Oxoglutarate + H+ + NADPH + Ammonium | cytosol | 1.4.1.13, 1.4.1.3, 1.4.1.4 | 548476.3.peg.1646 | -
4-aminobutyrate transaminase | 4-Aminobutanoate + 2-Oxoglutarate -> L-glutamate(1-) + Succinic semialdehyde | cytosol | 2.6.1.19 | g.2212.peg.2148 or g.2212.peg.2452 | -
1-pyrroline-5-carboxylate dehydrogenase | 1-Pyrroline-5-carboxylate + 2 H2O + NAD+ -> L-glutamate(1-) + H+ + NADH | cytosol | 1.2.1.88, 1.5.1.12 | g.2212.peg.1407 | -
1-pyrroline-5-carboxylate dehydrogenase | L-Glutamate 5-semialdehyde + H2O + NAD+ -> L-glutamate(1-) + 2 H+ + NADH | cytosol | 1.2.1.88, 1.5.1.12 | g.2212.peg.1407 | -

Subsystem: Glutamate metabolism